726.440 (emmamglass/Bacterial_Pathogens_GENRE_Database): Lipopolysaccharide biosynthesis
Organism: Haemophilus haemolyticus
21 reactions and 24 genes.
The model file names no subsystems; reactions are grouped by the subsystem or pathway that their identifiers have in BiGG, VMH, KEGG or MetaCyc, so a group may be only a fragment of its pathway.
Identifiers like hit:NTHI1959 are KEGG genes, often of other species, which seem to stand in for this genome's matching genes.

1. sedoheptulose 7-phosphate isomerase, EC 5.3.1.28
   Sedoheptulose7-phosphate <=> D-Glycero-D-manno-heptose7-phosphate  (cytosol)
   Genes: hit:NTHI1959 or hiu:HIB_13370

2. D-glycero-D-manno-heptose 7-phosphate kinase, EC 2.7.1.167
   ATP + D-Glycero-D-manno-heptose7-phosphate <=> D-Glycero-D-manno-heptose1-7-bisphosphate + ADP + H+  (cytosol)
   Genes: hic:NTHIC486_01179

3. D-Glycero-Beta-D-Manno-Heptose 1,7-Bisphosphate 7-Phosphohydrolase, EC 3.1.3.82
   H2O + D-Glycero-D-manno-heptose1-7-bisphosphate <=> Phosphate + D-Glycero-D-manno-heptose1-phosphate  (cytosol)
   Genes: hip:CGSHiEE_02095

4. D-glycero-D-manno-hepose 1-phosphate adenyltransferase, EC 2.7.7.70
   D-Glycero-D-manno-heptose1-phosphate + ATP => PPi + ADP-D-glycero-D-manno-heptose  (cytosol)
   Genes: hic:NTHIC486_01179

5. ADP-D-glycero-D-manno-heptose 6-epimerase, EC 5.1.3.20
   ADP-D-glycero-D-manno-heptose <=> ADP-L-glycero-D-manno-heptose  (cytosol)
   Genes: hiz:R2866_1286

6. D-glycero-alpha-D-manno-heptose 7-phosphate aldose-ketose-isomerase, EC 5.3.1.28
   Sedoheptulose7-phosphate <=> (5R)-5-[(1R)-1-hydroxy-2-(phosphonatooxy)ethyl]-alpha-D-lyxopyranose  (cytosol)
   Genes: hit:NTHI1959 or hiu:HIB_13370

7. 2-Dehydro-3-deoxy-D-octonate-8-phosphate, EC 2.5.1.55, 4.1.2.16
   D-Arabinose5-phosphate + H2O + Phosphoenolpyruvate => 3-Deoxy-D-manno-octulosonate8-phosphate + Phosphate  (cytosol)
   Genes: hhz:NCTC10839_01306

8. 3-Deoxy-Manno-Octulosonate-8-Phosphatase, EC 3.1.3.45
   H2O + 3-Deoxy-D-manno-octulosonate8-phosphate => KDO + Phosphate  (cytosol)
   Genes: era:ERE_05920 or hiw:NTHI477_00463

9. CTP:3-deoxy-D-manno-octulosonate cytidylyltransferase, EC 2.7.7.38
   CTP + KDO => CMP-KDO + PPi + H+  (cytosol)
   Genes: hay:C3V42_01720

10. Cmp-3-Deoxy-D-Manno-Oct-2-Ulosonate:(Kdo)-Lipid Iva 3-Deoxy-D-Manno-Oct-2-Ulosonate Transferase, EC 2.4.99.13
   CMP-KDO + KDO-lipid IV(A) <=> kdo2-lipid iva + CMP + H+  (cytosol)
   Genes: hhz:NCTC10839_00551 or hor:Hore_18890 or hhl:Halha_2401

11. LAUROYLACYLTRAN-RXN, EC 2.3.1.-, 2.3.1.241
   kdo2-lipid iva + Dodecanoyl-ACP <=> Lauroyl-KDO2-lipid IV(A) + ACP  (cytosol)
   Genes: hiu:HIB_16870

12. Endotoxin Synthesis (myristoyl transferase), EC 2.3.1.-
   kdo2-lipid a + ACP <=> Lauroyl-KDO2-lipid IV(A) + Myristoyl-ACP  (cytosol)
   Genes: hiz:R2866_0389 or btrh:F543_17070

13. (R)-3-Hydroxytetradecanoly-[Acyl-Carrier-Protein]:Udp-N-Acetyl-Glucosamine 3-O-(3-Hydroxytetradecanoyl)Transferase, EC 2.3.1.129
   UDP-N-acetylglucosamine + H+ + HMA <=> UDP-3-O-(beta-hydroxymyristoyl)-N-acetylglucosamine + ACP  (cytosol)
   Genes: hay:C3V42_05825

14. LpxC deacetylase, EC 3.5.1.108
   UDP-3-O-(beta-hydroxymyristoyl)-N-acetylglucosamine + H2O <=> UDP-3-O-(beta-hydroxymyristoyl)-D-glucosamine + Acetate  (cytosol)
   Genes: hhz:NCTC10839_01097

15. (3R)-3-Hydroxymyristoyl-[Acyl-Carrier Protein]:Udp-3-O-[(3R)-3-Hydroxymyristoyl]-Alpha-D-Glucosamine N-Acetyltransferase, EC 2.3.1.191
   UDP-2,3-bis(3-hydroxytetradecanoyl)glucosamine + ACP <=> UDP-3-O-(beta-hydroxymyristoyl)-D-glucosamine + HMA  (cytosol)
   Genes: hhz:NCTC10839_00874

16. Cmp-3-Deoxy-D-Manno-Oct-2-Ulosonate:Lipid Iva 3-Deoxy-D-Manno-Oct-2-Ulosonate Transferase, EC 2.4.99.12
   Lipid IV(A) + CMP-KDO <=> KDO-lipid IV(A) + CMP + H+  (cytosol)
   Genes: hhz:NCTC10839_00551 or hor:Hore_18890 or hhl:Halha_2401

17. Atp:(Kdo)-Lipid Iva 3-Deoxy-Alpha-D-Manno-Oct-2-Ulopyranose 4-Phosphotransferase, EC 2.7.1.166
   KDO-lipid IV(A) + ATP <=> 4-O-Phospho-alpha-Kdo-(2->6)-lipid IVA + ADP + H+  (cytosol)
   Genes: hin:HI0260.1

18. Udp-2,3-Diacylglucosamine Pyrophosphatase, EC 3.6.1.54
   H2O + UDP-2,3-bis(3-hydroxytetradecanoyl)glucosamine => 2 H+ + UMP + Lipid X  (cytosol)
   Genes: hit:NTHI0892

19. Udp-2,3-Bis(3-Hydroxytetradecanoyl)Glucosamine:2,3-Bis-(3-Hydroxytetradecanoyl)-Alpha-D-Glucosaminyl-1-Phosphate 2,3-Bis(3-Hydroxytetradecanoyl)-Glucosaminyltransferase, EC 2.4.1.182
   UDP-2,3-bis(3-hydroxytetradecanoyl)glucosamine + Lipid X <=> Lipid A disaccharide + UDP  (cytosol)
   Genes: hia:H733_1392 or bacc:BRDCF_p905

20. Lipid-A 4'-Kinase, EC 2.7.1.130
   ATP + Lipid A disaccharide <=> ADP + H+ + Lipid IV(A)  (cytosol)
   Genes: nst:Nstercoris_02039 or hhz:NCTC10839_01032

21. D-Glycero-Alpha-D-Manno-Heptose 1,7-Bisphosphate 7-Phosphohydrolase, EC 3.1.3.83
   (5R)-5-[(1R)-1-hydroxy-2-(phosphonatooxy)ethyl]-1-O-phosphonato-alpha-D-lyxopyranose + H2O <=> 1-O-phosphonato-D-glycero-alpha-D-manno-heptopyranose + Phosphate  (cytosol)
   Genes: hip:CGSHiEE_02095